One subsystem of AGORA2 Cutibacterium acnes HL005PA4, a genome-scale metabolic model of Cutibacterium acnes HL005PA4, version 2.01: 6 reactions and 5 genes.

reaction | equation | compartment | EC | gene rule | PMID
2-Hydroxy-3-oxoadipate glyoxylate-lyase (carboxylating) | 2-Hydroxy-3-oxoadipate + Carbon dioxide ⇌ 2-Oxoglutarate + glyoxylate + proton | cytosol | - | HMPREF9597_RS04335 | -
Glyoxylate Oxidase | glyoxylate + Water + Nicotinamide adenine dinucleotide → 2 proton + Nicotinamide adenine dinucleotide - reduced + oxalate(2-) | cytosol | - | WP_002516030.1 | -
Glycerate Kinase | ATP + D-glycerate → D-Glycerate 2-phosphate + ADP + proton | cytosol | 2.7.1.165, 2.7.1.31 | HMPREF9597_RS05930 or WP_002524933.1 | -
Ketohexokinase (D-Xylulose) | ATP + D-xylulose → ADP + proton + D-Xylulose 1-phosphate | cytosol | 2.7.1.5 | - | -
D-Fructose 1-Phosphate D-Glyceraldehyde-3-Phosphate-Lyase | D-Xylulose 1-phosphate ⇌ Dihydroxyacetone phosphate + glycolaldehyde | cytosol | 4.1.2.19 | - | -
Phosphoglycolate Phosphatase | 2-phosphonatoglycolate(3-) + Water → glycolate + hydrogenphosphate | cytosol | 3.1.3.18 | HMPREF9597_RS09025 | -

Subsystem: Glyoxylate and dicarboxylate metabolism